BIN_10_SEED_model (celawson87/reverseEcology): Transport
Organism: an organism or community that the file does not name
29 reactions and 40 genes.
The model file names no subsystems; reactions are grouped by the subsystem or pathway that their identifiers have in BiGG, VMH, KEGG or MetaCyc, so a group may be only a fragment of its pathway.

1. L-Valine-ABC transport (rxn05168_c0), EC 3.6.3.22
   ATP [cytosol_0] + H2O [cytosol_0] + L-Valine [extracellular_0] => H+ [cytosol_0] + Phosphate [cytosol_0] + ADP [cytosol_0] + L-Valine [cytosol_0]
   Genes: kb|g.261665.CDS.796 or kb|g.261665.CDS.798 or kb|g.261665.CDS.795 or kb|g.261665.CDS.797

2. NAD(P) transhydrogenase (rxn10125_c0), EC 1.6.1.1
   2 H+ [extracellular_0] + NADP [cytosol_0] + NADH [cytosol_0] <=> 2 H+ [cytosol_0] + NAD [cytosol_0] + NADPH [cytosol_0]
   Genes: kb|g.261665.CDS.121 and (kb|g.261665.CDS.119 or kb|g.261665.CDS.120)

3. Orthophosphate-ABC transport (rxn05145_c0), EC 3.6.3.27, 3.A.1.7.-, 7.3.2.1
   ATP [cytosol_0] + H2O [cytosol_0] + Phosphate [extracellular_0] <=> H+ [cytosol_0] + 2 Phosphate [cytosol_0] + ADP [cytosol_0]
   Genes: kb|g.261665.CDS.461 and kb|g.261665.CDS.458 and kb|g.261665.CDS.460 and kb|g.261665.CDS.462

4. cytochrome oxidase bd (menaquinol-8: 2 protons) (rxn10806_c0)
   2 H+ [cytosol_0] + 0.5 O2 [cytosol_0] + Menaquinol 8 [cytosol_0] => 2 H+ [extracellular_0] + H2O [cytosol_0] + Menaquinone 8 [cytosol_0]
   Genes: kb|g.261665.CDS.1027 or kb|g.261665.CDS.1028

5. Sulfate-ABC transport (rxn05153_c0), EC 3.6.3.25
   ATP [cytosol_0] + Sulfate [extracellular_0] + H2O [cytosol_0] => H+ [cytosol_0] + Sulfate [cytosol_0] + Phosphate [cytosol_0] + ADP [cytosol_0]
   Genes: unknown gene and kb|g.261665.CDS.94 and unknown genes

6. sulfate transport in via proton symport (rxn05651_c0), EC 2.A.53.-.-
   H+ [extracellular_0] + Sulfate [extracellular_0] <=> H+ [cytosol_0] + Sulfate [cytosol_0]
   Genes: unknown gene

7. NADH dehydrogenase (ubiquinone-8 & 3.5 protons) (rxn10122_c0), EC 1.6.5.3
   4.5 H+ [cytosol_0] + Ubiquinone-8 [cytosol_0] + NADH [cytosol_0] <=> 3.5 H+ [extracellular_0] + Ubiquinol-8 [cytosol_0] + NAD [cytosol_0]
   Genes: kb|g.261665.CDS.282 and (kb|g.261665.CDS.284 or kb|g.261665.CDS.283) and kb|g.261665.CDS.281 and kb|g.261665.CDS.286 and unknown gene and kb|g.261665.CDS.279 and kb|g.261665.CDS.823 and kb|g.261665.CDS.280 and unknown gene and kb|g.261665.CDS.285 and kb|g.261665.CDS.278 and kb|g.261665.CDS.822 and kb|g.261665.CDS.824 and kb|g.261665.CDS.821

8. sn-Glycerol ABC transport (rxn05158_c0), EC 3.6.3.20, 7.6.2.j
   ATP [cytosol_0] + Glycerol-3-phosphate [extracellular_0] + H2O [cytosol_0] => H+ [cytosol_0] + Glycerol-3-phosphate [cytosol_0] + Phosphate [cytosol_0] + ADP [cytosol_0]
   Genes: kb|g.261665.CDS.840

9. potassium transport out via proton antiport (rxn05596_c0), EC 2.A.37.-.-
   H+ [extracellular_0] + K+ [cytosol_0] <=> H+ [cytosol_0] + K+ [extracellular_0]
   Genes: kb|g.261665.CDS.604 or kb|g.261665.CDS.605

10. cytochrome oxidase bo3 (ubiquinol-8: 2.5 protons) (rxn10113_c0)
   2.5 H+ [cytosol_0] + Ubiquinol-8 [cytosol_0] + 0.5 O2 [cytosol_0] => 2.5 H+ [extracellular_0] + H2O [cytosol_0] + Ubiquinone-8 [cytosol_0]
   Genes: unknown genes and kb|g.261665.CDS.1028 and kb|g.261665.CDS.1027 and unknown gene

11. cytochrome-c oxidase (H+/e- = 2) (rxn10043_c0), EC 1.9.3.1
   6 H+ [cytosol_0] + 2 Cytochrome c2+ [cytosol_0] + 0.5 O2 [cytosol_0] <=> 4 H+ [extracellular_0] + H2O [cytosol_0] + 2 Cytochrome c3+ [cytosol_0]
   Genes: unknown gene and kb|g.261665.CDS.1030 and kb|g.261665.CDS.1024 and kb|g.261665.CDS.1023

12. Thiosulfate-ABC transport (rxn05176_c0), EC 3.6.3.25, 7.3.2.d
   ATP [cytosol_0] + H2O [cytosol_0] + H2S2O3 [extracellular_0] => H+ [cytosol_0] + Phosphate [cytosol_0] + H2S2O3 [cytosol_0] + ADP [cytosol_0]
   Genes: kb|g.261665.CDS.94

13. maltohexaose transport via ABC system (rxn10174_c0)
   ATP [cytosol_0] + H2O [cytosol_0] + Maltohexaose [extracellular_0] => H+ [cytosol_0] + Phosphate [cytosol_0] + Maltohexaose [cytosol_0] + ADP [cytosol_0]
   Genes: kb|g.261665.CDS.845 or kb|g.261665.CDS.969 or kb|g.261665.CDS.970

14. L-Isoleucine-ABC transport (rxn05179_c0), EC 3.6.3.22
   ATP [cytosol_0] + H2O [cytosol_0] + L-Isoleucine [extracellular_0] => H+ [cytosol_0] + Phosphate [cytosol_0] + ADP [cytosol_0] + L-Isoleucine [cytosol_0]
   Genes: kb|g.261665.CDS.796 or kb|g.261665.CDS.798 or kb|g.261665.CDS.797 or kb|g.261665.CDS.795

15. Ammonia transport via diffusion (rxn05466_c0)
   NH3 [extracellular_0] <=> NH3 [cytosol_0]
   Genes: kb|g.261665.CDS.617 or kb|g.261665.CDS.405

16. L-Leucine-ABC transport (rxn05161_c0), EC 3.6.3.22
   ATP [cytosol_0] + H2O [cytosol_0] + L-Leucine [extracellular_0] => H+ [cytosol_0] + Phosphate [cytosol_0] + ADP [cytosol_0] + L-Leucine [cytosol_0]
   Genes: kb|g.261665.CDS.796 or kb|g.261665.CDS.798 or kb|g.261665.CDS.797 or kb|g.261665.CDS.795

17. Hypoxanthine ion-coupled transport (rxn05201_c0)
   HYXN [extracellular_0] + H+ [extracellular_0] <=> HYXN [cytosol_0] + H+ [cytosol_0]
   Genes: kb|g.261665.CDS.1046

18. iron (II) transport via ABC system (rxn05555_c0)
   ATP [cytosol_0] + H2O [cytosol_0] + Fe2+ [extracellular_0] => H+ [cytosol_0] + Phosphate [cytosol_0] + Fe2+ [cytosol_0] + ADP [cytosol_0]
   Genes: unknown gene

19. chlorideion transport out via diffusion (rxn10473_c0)
   Cl- [extracellular_0] <=> Cl- [cytosol_0]
   Genes: unknown gene

20. Maltotriose transport via ABC system (rxn05608_c0), EC 3.6.3.18
   ATP [cytosol_0] + H2O [cytosol_0] + Amylotriose [extracellular_0] => H+ [cytosol_0] + Phosphate [cytosol_0] + ADP [cytosol_0] + Amylotriose [cytosol_0]
   Genes: kb|g.261665.CDS.969 and kb|g.261665.CDS.845 and unknown gene and kb|g.261665.CDS.970

21. cobalt transport in/out via permease (no H+) (rxn10474_c0)
   Co2+ [cytosol_0] <=> Co2+ [extracellular_0]
   Genes: kb|g.261665.CDS.933

22. Maltose-ABC transport (rxn05170_c0), EC 3.6.3.18, 3.6.3.19, 3.A.1.1.-
   ATP [cytosol_0] + Maltose [extracellular_0] + H2O [cytosol_0] => H+ [cytosol_0] + Maltose [cytosol_0] + Phosphate [cytosol_0] + ADP [cytosol_0]
   Genes: kb|g.261665.CDS.969 and kb|g.261665.CDS.845 and kb|g.261665.CDS.970

23. Urea transport via facilitate diffusion (rxn05667_c0)
   Urea [extracellular_0] <=> Urea [cytosol_0]
   Genes: unknown gene

24. Fe3+-ABC transport (rxn05195_c0), EC 3.6.3.30, 7.2.2.e
   fe3 [extracellular_0] + ATP [cytosol_0] + H2O [cytosol_0] => fe3 [cytosol_0] + H+ [cytosol_0] + Phosphate [cytosol_0] + ADP [cytosol_0]
   Genes: unknown gene

25. H2Ot5 (rxn05319_c0)
   H2O [cytosol_0] => H2O [extracellular_0]
   Genes: unknown gene

26. CO2 transport via diffusion (rxn05467_c0)
   CO2 [extracellular_0] <=> CO2 [cytosol_0]
   Genes: unknown gene

27. O2 transport via diffusion (rxn05468_c0)
   O2 [extracellular_0] <=> O2 [cytosol_0]
   Genes: unknown gene

28. magnesium transport in/out via permease (no H+) (rxn05616_c0), EC 1.A.35.-.-
   Mg [cytosol_0] <=> Mg [extracellular_0]
   Genes: kb|g.261665.CDS.933

29. magnesium transport via ABC system (rxn10571_c0), EC 3.6.3.2, 7.2.2.m
   ATP [cytosol_0] + H2O [cytosol_0] + Mg [extracellular_0] => H+ [cytosol_0] + Phosphate [cytosol_0] + ADP [cytosol_0] + Mg [cytosol_0]
   Genes: unknown gene

Genes: kb|g.261665.CDS.796, kb|g.261665.CDS.798, kb|g.261665.CDS.795, kb|g.261665.CDS.797, kb|g.261665.CDS.933, kb|g.261665.CDS.121, kb|g.261665.CDS.119, kb|g.261665.CDS.120, kb|g.261665.CDS.461, kb|g.261665.CDS.458, kb|g.261665.CDS.460, kb|g.261665.CDS.462, kb|g.261665.CDS.1027, kb|g.261665.CDS.1028, kb|g.261665.CDS.94, kb|g.261665.CDS.282, kb|g.261665.CDS.284, kb|g.261665.CDS.283, kb|g.261665.CDS.281, kb|g.261665.CDS.286, kb|g.261665.CDS.279, kb|g.261665.CDS.823, kb|g.261665.CDS.280, kb|g.261665.CDS.285, kb|g.261665.CDS.278, kb|g.261665.CDS.822, kb|g.261665.CDS.824, kb|g.261665.CDS.821, kb|g.261665.CDS.840, kb|g.261665.CDS.604, kb|g.261665.CDS.605, kb|g.261665.CDS.1030, kb|g.261665.CDS.1024, kb|g.261665.CDS.1023, kb|g.261665.CDS.845, kb|g.261665.CDS.969, kb|g.261665.CDS.970, kb|g.261665.CDS.617, kb|g.261665.CDS.405, kb|g.261665.CDS.1046